One subsystem of Gut microbiome atlas model msp_0032, a genome-scale metabolic model of Alistipes onderdonkii (metagenomic species pangenome msp_0032): 6 reactions.
The model file names no subsystems; reactions are grouped by the subsystem or pathway that their identifiers have in BiGG, VMH, KEGG or MetaCyc, so a group may be only a fragment of its pathway.

- NADPH + H+ + Oxidized glutathione => NADP + 2 GSH in the cytosol. glutathione:NADP+ oxidoreductase (EC 1.6.4.2, 1.8.1.7), no gene assigned.
- H2O + GSH <=> L-Glutamate + Cys-Gly in the cytosol. glutathione hydralase (periplasmic) (EC 2.3.2.2, 3.4.11.4), no gene assigned.
- ATP + L-Glutamate + L-Cysteine => ADP + Phosphate + H+ + gamma-Glutamylcysteine in the cytosol. L-Glutamate:L-cysteine gamma-ligase (ADP-forming) (EC 6.3.2.2), no gene assigned.
- H2O + Cys-Gly <=> Glycine + L-Cysteine in the cytosol. membrane alanyl aminopeptidase (EC 3.4.11.2, 3.4.11.1, 3.4.11.23, 3.4.13.3), no gene assigned.
- H2O + 2'-Deoxyribonucleoside diphosphate + Tryparedoxin disulfide => 2 H+ + Ribonucleoside diphosphate + Tryparedoxin in the cytosol. 2'-deoxyribonucleoside-diphosphate:tryparedoxin-disulfide (EC 1.17.4.1), no gene assigned.
- TSH + Ribonucleoside diphosphate => H2O + TSST + 2'-Deoxyribonucleoside diphosphate in the cytosol. 2'-deoxyribonucleoside-diphosphate:trypanothione-disulfide (EC 1.17.4.1), no gene assigned.

Subsystem: Glutathione metabolism